# Biosynthesis of secondary metabolites - Candidatus Kinetoplastidibacterium crithidiae (ex Angomonas deanei ATCC 30255) (part 2 of 2)
KEGG pathway kci01110
Organism: Candidatus Kinetoplastidibacterium crithidiae (ex Angomonas deanei ATCC 30255) (Prokaryotes > Bacteria > Betaproteobacteria > Kinetoplastidibacterium)
The steps and any description are KEGG's general ones. This genome's genes are matched to them by orthology.

Further reactions
1-Deoxy-D-xylulose 5-phosphate <=> 2-C-Methyl-D-erythritol 4-phosphate. 2-C-Methyl-D-erythritol 4-phosphate + NADP+ <=> 1-Deoxy-D-xylulose 5-phosphate + NADPH + H+ (R05688, EC 1.1.1.267). Catalysed by 1-deoxy-D-xylulose-5-phosphate reductoisomerase: CKCE_0301.
Anthraniloyl-CoA <=> 2-Methylquinolin-4-ol. Anthraniloyl-CoA + 2 Malonyl-CoA <=> 2-Methylquinolin-4-ol + 3 CO2 + 3 CoA (R12049, EC 2.3.1.-). Catalysed by acyl carrier protein: CKCE_0155.
Indoleglycerol phosphate <=> Indole. Indoleglycerol phosphate <=> Indole + D-Glyceraldehyde 3-phosphate (R02340, EC 4.2.1.20). Catalysed by tryptophan synthase alpha chain: CKCE_0144; tryptophan synthase beta chain: trpB.
L-Methionine <=> S-Adenosyl-L-methionine. Orthophosphate + Diphosphate + S-Adenosyl-L-methionine <=> ATP + L-Methionine + H2O (R00177, EC 2.5.1.6). Catalysed by S-adenosylmethionine synthetase: CKCE_0534.
L-Glutamine <=> Carbamoyl phosphate. 2 ATP + L-Glutamine + HCO3- + H2O <=> 2 ADP + Orthophosphate + L-Glutamate + Carbamoyl phosphate (R00575, EC 6.3.5.5). Catalysed by carbamoyl-phosphate synthase large subunit: carB (CKCE_0755); carbamoyl-phosphate synthase small subunit: carA (CKCE_0754).
Carbamoyl phosphate <=> L-Citrulline. Carbamoyl phosphate + L-Ornithine <=> Orthophosphate + L-Citrulline (R01398, EC 2.1.3.3). Catalysed by ornithine carbamoyltransferase: argF (CKCE_0268).
3-Methyl-2-oxobutanoic acid <=> 2-Dehydropantoate. 5,10-Methylenetetrahydrofolate + 3-Methyl-2-oxobutanoic acid + H2O <=> Tetrahydrofolate + 2-Dehydropantoate (R01226, EC 2.1.2.11). Catalysed by 3-methyl-2-oxobutanoate hydroxymethyltransferase: panB (CKCE_0550).
(R)-Pantoate + beta-Alanine <=> Pantothenate. ATP + (R)-Pantoate + beta-Alanine <=> AMP + Diphosphate + Pantothenate (R02473, EC 6.3.2.1). Catalysed by pantoate--beta-alanine ligase: panC (CKCE_0484).
Prephenate <=> L-Arogenate. Oxaloacetate + L-Arogenate <=> L-Aspartate + Prephenate (R01731, EC 2.6.1.57). Catalysed by aromatic-amino-acid transaminase: tyrB.
L-Arogenate <=> L-Phenylalanine. L-Arogenate <=> L-Phenylalanine + H2O + CO2 (R00691, EC 4.2.1.51). Catalysed by chorismate mutase / prephenate dehydratase: pheA.
L-Glutamate + L-Cysteine => gamma-L-Glutamyl-L-cysteine. ATP + L-Glutamate + L-Cysteine <=> ADP + Orthophosphate + gamma-L-Glutamyl-L-cysteine (R00894, EC 6.3.2.2). Catalysed by glutamate---cysteine ligase: gshA (CKCE_0670).
trans,trans-Farnesyl diphosphate <=> di-trans,poly-cis-Undecaprenyl diphosphate. trans,trans-Farnesyl diphosphate + 8 Isopentenyl diphosphate <=> di-trans,poly-cis-Undecaprenyl diphosphate + 8 Diphosphate (R06447, EC 2.5.1.31). Catalysed by undecaprenyl diphosphate synthase: uppS (CKCE_0303).
Acyl-carrier protein + Malonyl-CoA <=> Malonyl-[acyl-carrier protein]. Malonyl-CoA + Acyl-carrier protein <=> CoA + Malonyl-[acyl-carrier protein] (R01626, EC 2.3.1.39). Catalysed by [acyl-carrier-protein] S-malonyltransferase: CKCE_0153.
Acetyl-CoA <=> Malonyl-CoA. ATP + Acetyl-CoA + HCO3- <=> ADP + Orthophosphate + Malonyl-CoA (R00742, EC 6.4.1.2). Catalysed by acetyl-CoA carboxylase, biotin carboxylase subunit: accC (CKCE_0474); acetyl-CoA carboxylase carboxyl transferase subunit alpha: accA (CKCE_0780); acetyl-CoA carboxylase carboxyl transferase subunit beta: accD (CKCE_0145); acetyl-CoA carboxylase biotin carboxyl carrier protein: CKCE_0475.
Acetate <=> Acetyl-CoA. ATP + Acetate + CoA <=> AMP + Diphosphate + Acetyl-CoA (R00235, EC 6.2.1.1). Catalysed by acetyl-CoA synthetase: CKCE_0169.
Malonyl-CoA <=> Dodecanoyl-[acyl-carrier protein]. Malonyl-CoA + Acetyl-CoA <=> Dodecanoyl-[acyl-carrier protein] (R11671). Catalysed by 3-oxoacyl-[acyl-carrier protein] reductase: CKCE_0154; enoyl-[acyl-carrier protein] reductase I: CKCE_0453; [acyl-carrier-protein] S-malonyltransferase: CKCE_0153.
Pyruvate <=> Phosphoenolpyruvate. ATP + Pyruvate + H2O <=> AMP + Phosphoenolpyruvate + Orthophosphate (R00199, EC 2.7.9.2). Catalysed by pyruvate, water dikinase: ppsA (CKCE_0291).
Pyruvate <=> Acetyl-CoA. Pyruvate + CoA + NAD+ <=> Acetyl-CoA + CO2 + NADH + H+ (R00209, EC 1.2.1.104). Catalysed by pyruvate dehydrogenase E1 component: aceE (CKCE_0327); dihydrolipoyl dehydrogenase: odhL, CKCE_0325; pyruvate dehydrogenase E2 component (dihydrolipoyllysine-residue acetyltransferase): aceF (CKCE_0326).
L-Tyrosine <=> 3-(4-Hydroxyphenyl)pyruvate. L-Tyrosine + 2-Oxoglutarate <=> 3-(4-Hydroxyphenyl)pyruvate + L-Glutamate (R00734, EC 2.6.1.57, 2.6.1.9). Catalysed by histidinol-phosphate aminotransferase: CKCE_0187, CKCE_0632; aromatic-amino-acid transaminase: tyrB.
Dimethylallyl diphosphate <=> tRNA containing 6-isopentenyladenosine. Dimethylallyl diphosphate + tRNA adenine <=> Diphosphate + tRNA containing 6-isopentenyladenosine (R01122, EC 2.5.1.75). Catalysed by tRNA dimethylallyltransferase: miaA (CKCE_0056).
2-Oxoglutarate <=> Succinyl-CoA. 2-Oxoglutarate + CoA + NAD+ <=> Succinyl-CoA + CO2 + NADH + H+ (R08549, EC 1.2.1.105). Catalysed by 2-oxoglutarate dehydrogenase E1 component: sucA (CKCE_0177); dihydrolipoyl dehydrogenase: odhL, CKCE_0325; 2-oxoglutarate dehydrogenase E2 component (dihydrolipoamide succinyltransferase): odhB (CKCE_0178).
L-Glutamate <=> N-Acetyl-L-glutamate. Acetyl-CoA + L-Glutamate <=> CoA + N-Acetyl-L-glutamate (R00259, EC 2.3.1.1). Catalysed by glutamate N-acetyltransferase / amino-acid N-acetyltransferase: argJ (CKCE_0678); amino-acid N-acetyltransferase: CKCE_0026.
N-Acetyl-L-glutamate <=> N-Acetyl-L-glutamate 5-phosphate. ATP + N-Acetyl-L-glutamate <=> ADP + N-Acetyl-L-glutamate 5-phosphate (R02649, EC 2.7.2.8). Catalysed by acetylglutamate kinase: CKCE_0514.
Uroporphyrinogen I <=> Coproporphyrinogen I. Uroporphyrinogen I <=> Coproporphyrinogen I + 4 CO2 (R04972, EC 4.1.1.37). Catalysed by uroporphyrinogen decarboxylase: hemE.
3-Phospho-D-glycerate <=> 3-Phospho-D-glyceroyl phosphate. ATP + 3-Phospho-D-glycerate <=> ADP + 3-Phospho-D-glyceroyl phosphate (R01512, EC 2.7.2.3). Catalysed by phosphoglycerate kinase: CKCE_0738.
L-Serine <=> Pyruvate. L-Serine <=> Pyruvate + Ammonia (R00220, EC 4.3.1.19). Catalysed by threonine dehydratase: CKCE_0501.
O-Phospho-L-serine <=> 3-Phosphonooxypyruvate. O-Phospho-L-serine + 2-Oxoglutarate <=> 3-Phosphonooxypyruvate + L-Glutamate (R04173, EC 2.6.1.52). Catalysed by phosphoserine aminotransferase: serC (CKCE_0185).
2-(2'-Methylthio)ethylmalic acid <=> 3-(2'-Methylthio)ethylmalic acid (R08620, EC 4.2.1.170). Catalysed by 3-isopropylmalate/(R)-2-methylmalate dehydratase large subunit: CKCE_0408.
2-Phospho-D-glycerate <=> Phosphoenolpyruvate. 2-Phospho-D-glycerate <=> Phosphoenolpyruvate + H2O (R00658, EC 4.2.1.11). Catalysed by enolase 1/2/3: CKCE_0172.
2-Phospho-D-glycerate <=> 3-Phospho-D-glycerate (R01518, EC 5.4.2.11). Catalysed by 2,3-bisphosphoglycerate-dependent phosphoglycerate mutase: CKCE_0490.
Ammonia <=> L-Glutamine. L-Glutamine + H2O <=> L-Glutamate + Ammonia (R00256, EC 6.3.5.5). Catalysed by carbamoyl-phosphate synthase large subunit: carB; carbamoyl-phosphate synthase small subunit: carA.
CDP-diacylglycerol <=> Phosphatidylserine. CDP-diacylglycerol + L-Serine <=> CMP + Phosphatidylserine (R01800, EC 2.7.8.8). Catalysed by CDP-diacylglycerol---serine O-phosphatidyltransferase: pssA (CKCE_0104).
Phosphatidylserine <=> Phosphatidylethanolamine. Phosphatidylserine <=> Phosphatidylethanolamine + CO2 (R02055, EC 4.1.1.65). Catalysed by phosphatidylserine decarboxylase: CKCE_0276.
Phosphatidate <=> CDP-diacylglycerol. CTP + Phosphatidate <=> Diphosphate + CDP-diacylglycerol (R01799, EC 2.7.7.41). Catalysed by phosphatidate cytidylyltransferase: CKCE_0302.
Phosphatidate <=> 1-Acyl-sn-glycerol 3-phosphate. Phosphatidate + CoA <=> 1-Acyl-sn-glycerol 3-phosphate + Acyl-CoA (R02241, EC 2.3.1.51). Catalysed by 1-acyl-sn-glycerol-3-phosphate acyltransferase: CKCE_0048.
ADP <=> ATP. ATP + NDP <=> ADP + Nucleoside triphosphate (R00331, EC 2.7.4.6). Catalysed by nucleoside-diphosphate kinase: CKCE_0222.
N-Acetyl-L-glutamate 5-semialdehyde <=> N-Acetyl-L-glutamate 5-phosphate. N-Acetyl-L-glutamate 5-semialdehyde + Orthophosphate + NADP+ <=> N-Acetyl-L-glutamate 5-phosphate + NADPH + H+ (R03443, EC 1.2.1.38). Catalysed by N-acetyl-gamma-glutamyl-phosphate reductase: CKCE_0463.
sn-Glycerol 3-phosphate <=> Glycerone phosphate. sn-Glycerol 3-phosphate + NAD+ <=> Glycerone phosphate + NADH + H+ (R00842, EC 1.1.1.94). Catalysed by glycerol-3-phosphate dehydrogenase (NAD(P)+): gpsA (CKCE_0493).
sn-Glycerol 3-phosphate <=> Glycerone phosphate. sn-Glycerol 3-phosphate + NADP+ <=> Glycerone phosphate + NADPH + H+ (R00844, EC 1.1.1.94). Catalysed by glycerol-3-phosphate dehydrogenase (NAD(P)+): gpsA.
sn-Glycerol 3-phosphate <=> 1-Acyl-sn-glycerol 3-phosphate. Acyl phosphate + sn-Glycerol 3-phosphate <=> 1-Acyl-sn-glycerol 3-phosphate + Orthophosphate (R12241, EC 2.3.1.275). Catalysed by acyl phosphate:glycerol-3-phosphate acyltransferase: plsY (CKCE_0361).
D-Ribulose 5-phosphate <=> D-Xylulose 5-phosphate (R01529, EC 5.1.3.1). Catalysed by ribulose-phosphate 3-epimerase: CKCE_0652.
D-Fructose 1,6-bisphosphate <=> Glycerone phosphate + D-Glyceraldehyde 3-phosphate (R01068, EC 4.1.2.13). Catalysed by fructose-bisphosphate aldolase, class II: CKCE_0740.
D-Glyceraldehyde 3-phosphate <=> Glycerone phosphate (R01015, EC 5.3.1.1). Catalysed by triosephosphate isomerase (TIM): tpiA (CKCE_0110).
D-Glyceraldehyde 3-phosphate <=> 3-Phospho-D-glyceroyl phosphate. D-Glyceraldehyde 3-phosphate + Orthophosphate + NAD+ <=> 3-Phospho-D-glyceroyl phosphate + NADH + H+ (R01061, EC 1.2.1.12). Catalysed by glyceraldehyde 3-phosphate dehydrogenase (phosphorylating): CKCE_0737.
D-Glyceraldehyde 3-phosphate + D-Fructose 6-phosphate <=> D-Erythrose 4-phosphate + D-Xylulose 5-phosphate. D-Fructose 6-phosphate + D-Glyceraldehyde 3-phosphate <=> D-Erythrose 4-phosphate + D-Xylulose 5-phosphate (R01067, EC 2.2.1.1). Catalysed by transketolase: CKCE_0736.
D-Glyceraldehyde 3-phosphate + Sedoheptulose 7-phosphate <=> D-Xylulose 5-phosphate + D-Ribose 5-phosphate. Sedoheptulose 7-phosphate + D-Glyceraldehyde 3-phosphate <=> D-Ribose 5-phosphate + D-Xylulose 5-phosphate (R01641, EC 2.2.1.1). Catalysed by transketolase: CKCE_0736.
D-Ribose 5-phosphate <=> 5-Phospho-alpha-D-ribose 1-diphosphate. ATP + D-Ribose 5-phosphate <=> AMP + 5-Phospho-alpha-D-ribose 1-diphosphate (R01049, EC 2.7.6.1). Catalysed by ribose-phosphate pyrophosphokinase: CKCE_0706.
D-Ribose 5-phosphate <=> D-Ribulose 5-phosphate (R01056, EC 5.3.1.6). Catalysed by ribose 5-phosphate isomerase A: CKCE_0024.
D-Glyceraldehyde 3-phosphate + Sedoheptulose 7-phosphate <=> D-Erythrose 4-phosphate + D-Fructose 6-phosphate. Sedoheptulose 7-phosphate + D-Glyceraldehyde 3-phosphate <=> D-Erythrose 4-phosphate + D-Fructose 6-phosphate (R08575, EC 2.2.1.2). Catalysed by transaldolase: CKCE_0753.
D-Fructose 6-phosphate <=> D-Fructose 1,6-bisphosphate. D-Fructose 1,6-bisphosphate + H2O <=> D-Fructose 6-phosphate + Orthophosphate (R00762, EC 3.1.3.11). Catalysed by fructose-1,6-bisphosphatase I: CKCE_0254.
L-2-Aminoadipate <=> 2-Oxoadipate. L-2-Aminoadipate + 2-Oxoglutarate <=> 2-Oxoadipate + L-Glutamate (R01939, EC 2.6.1.39). Catalysed by 2-aminoadipate transaminase: CKCE_0549.
2-Oxoadipate <=> Glutaryl-CoA. 2-Oxoadipate + CoA + NAD+ <=> Glutaryl-CoA + CO2 + NADH + H+ (R01933, EC 1.2.1.-). Catalysed by dihydrolipoyl dehydrogenase: odhL, CKCE_0325; 2-oxoglutarate dehydrogenase E2 component (dihydrolipoamide succinyltransferase): odhB.
Indole <=> L-Tryptophan. L-Serine + Indole <=> L-Tryptophan + H2O (R00674, EC 4.2.1.20). Catalysed by tryptophan synthase alpha chain: CKCE_0144; tryptophan synthase beta chain: trpB.
L-Arginine <=> Agmatine. L-Arginine <=> Agmatine + CO2 (R00566, EC 4.1.1.19). Catalysed by arginine decarboxylase: adiA (CKCE_0700).
Prephenate <=> 3-(4-Hydroxyphenyl)pyruvate. Prephenate + NAD+ <=> 3-(4-Hydroxyphenyl)pyruvate + CO2 + NADH + H+ (R01728, EC 1.3.1.12). Catalysed by prephenate dehydrogenase: CKCE_0188.
1D-myo-Inositol 3-phosphate <=> myo-Inositol. 1D-myo-Inositol 3-phosphate + H2O <=> myo-Inositol + Orthophosphate (R01187, EC 3.1.3.25). Catalysed by myo-inositol-1(or 4)-monophosphatase: CKCE_0720, suhB (CKCE_0773).
Succinate <=> Succinyl-CoA. ATP + Succinate + CoA <=> ADP + Orthophosphate + Succinyl-CoA (R00405, EC 6.2.1.5). Catalysed by succinyl-CoA synthetase alpha subunit: sucD (CKCE_0418); succinyl-CoA synthetase beta subunit: sucC (CKCE_0419).
L-Threonine <=> 2-Oxobutanoate. L-Threonine <=> 2-Oxobutanoate + Ammonia (R00996, EC 4.3.1.19). Catalysed by threonine dehydratase: CKCE_0501.
Fe-coproporphyrin III <=> Coproporphyrin III. Fe-coproporphyrin III + 2 H+ <=> Coproporphyrin III + Fe2+ (R11329, EC 4.99.1.9). Catalysed by protoporphyrin/coproporphyrin ferrochelatase: hemH.
Aminofructose 6-phosphate <=> Iminoerythrose 4-phosphate. Aminofructose 6-phosphate + D-Ribose 5-phosphate <=> Iminoerythrose 4-phosphate + Sedoheptulose 7-phosphate (R06590, EC 2.2.1.1). Catalysed by transketolase: CKCE_0736.
AMP <=> ADP. ATP + AMP <=> 2 ADP (R00127, EC 2.7.4.3). Catalysed by adenylate kinase: CKCE_0341.
IMP <=> 1-(5'-Phosphoribosyl)-5-formamido-4-imidazolecarboxamide. IMP + H2O <=> 1-(5'-Phosphoribosyl)-5-formamido-4-imidazolecarboxamide (R01127, EC 3.5.4.10). Catalysed by phosphoribosylaminoimidazolecarboxamide formyltransferase / IMP cyclohydrolase: purH (CKCE_0073).
IMP <=> Xanthosine 5'-phosphate. IMP + NAD+ + H2O <=> Xanthosine 5'-phosphate + NADH + H+ (R01130, EC 1.1.1.205). Catalysed by IMP dehydrogenase: guaB (CKCE_0279).
Xanthosine 5'-phosphate <=> Xanthosine. Xanthosine 5'-phosphate + H2O <=> Xanthosine + Orthophosphate (R02719, EC 3.1.3.5). Catalysed by 5'/3'-nucleotidase: surE (CKCE_0360).
(S)-Lactate <=> Pyruvate. (S)-Lactate + NAD+ <=> Pyruvate + NADH + H+ (R00703, EC 1.1.1.27). Catalysed by L-lactate dehydrogenase: CKCE_0517.
Ethanol <=> Acetaldehyde. Ethanol + NAD+ <=> Acetaldehyde + NADH + H+ (R00754, EC 1.1.1.1). Catalysed by alcohol dehydrogenase, propanol-preferring: CKCE_0275.
5-Phosphoribosylamine <=> 5-Phospho-alpha-D-ribose 1-diphosphate. 5-Phosphoribosylamine + Diphosphate + L-Glutamate <=> L-Glutamine + 5-Phospho-alpha-D-ribose 1-diphosphate + H2O (R01072, EC 2.4.2.14). Catalysed by amidophosphoribosyltransferase: purF (CKCE_0311).
Apo-[acyl-carrier protein] <=> Acyl-carrier protein. CoA + Apo-[acyl-carrier protein] <=> Adenosine 3',5'-bisphosphate + Acyl-carrier protein (R01625, EC 2.7.8.7). Catalysed by holo-[acyl-carrier protein] synthase: CKCE_0010.
N-Acetylornithine <=> N-Acetyl-L-glutamate 5-semialdehyde. N-Acetylornithine + 2-Oxoglutarate <=> N-Acetyl-L-glutamate 5-semialdehyde + L-Glutamate (R02283, EC 2.6.1.11). Catalysed by acetylornithine/N-succinyldiaminopimelate aminotransferase: argD (CKCE_0614).
5-Phosphoribosylamine <=> 5'-Phosphoribosylglycinamide. ATP + 5-Phosphoribosylamine + Glycine <=> ADP + Orthophosphate + 5'-Phosphoribosylglycinamide (R04144, EC 6.3.4.13). Catalysed by phosphoribosylamine---glycine ligase: purD (CKCE_0425).
5'-Phosphoribosylglycinamide <=> 5'-Phosphoribosyl-N-formylglycinamide. 10-Formyltetrahydrofolate + 5'-Phosphoribosylglycinamide <=> Tetrahydrofolate + 5'-Phosphoribosyl-N-formylglycinamide (R04325, EC 2.1.2.2). Catalysed by phosphoribosylglycinamide formyltransferase 1: purN (CKCE_0393).
5'-Phosphoribosyl-N-formylglycinamide <=> 2-(Formamido)-N1-(5'-phosphoribosyl)acetamidine. ATP + 5'-Phosphoribosyl-N-formylglycinamide + L-Glutamine + H2O <=> ADP + Orthophosphate + 2-(Formamido)-N1-(5'-phosphoribosyl)acetamidine + L-Glutamate (R04463, EC 6.3.5.3). Catalysed by phosphoribosylformylglycinamidine synthase: purL (CKCE_0316).
2-(Formamido)-N1-(5'-phosphoribosyl)acetamidine <=> Aminoimidazole ribotide. ATP + 2-(Formamido)-N1-(5'-phosphoribosyl)acetamidine <=> ADP + Orthophosphate + Aminoimidazole ribotide (R04208, EC 6.3.3.1). Catalysed by phosphoribosylformylglycinamidine cyclo-ligase: purG (CKCE_0055).
Aminoimidazole ribotide <=> 5-Carboxyamino-1-(5-phospho-D-ribosyl)imidazole. ATP + Aminoimidazole ribotide + HCO3- <=> ADP + Orthophosphate + 5-Carboxyamino-1-(5-phospho-D-ribosyl)imidazole (R07404, EC 6.3.4.18). Catalysed by 5-(carboxyamino)imidazole ribonucleotide synthase: CKCE_0743.
5-Carboxyamino-1-(5-phospho-D-ribosyl)imidazole <=> 1-(5-Phospho-D-ribosyl)-5-amino-4-imidazolecarboxylate (R07405, EC 5.4.99.18). Catalysed by 5-(carboxyamino)imidazole ribonucleotide mutase: purE (CKCE_0742).
1-(5-Phospho-D-ribosyl)-5-amino-4-imidazolecarboxylate <=> 1-(5'-Phosphoribosyl)-5-amino-4-(N-succinocarboxamide)-imidazole. ATP + 1-(5-Phospho-D-ribosyl)-5-amino-4-imidazolecarboxylate + L-Aspartate <=> ADP + Orthophosphate + 1-(5'-Phosphoribosyl)-5-amino-4-(N-succinocarboxamide)-imidazole (R04591, EC 6.3.2.6). Catalysed by phosphoribosylaminoimidazole-succinocarboxamide synthase: purC (CKCE_0741).
1-(5'-Phosphoribosyl)-5-amino-4-(N-succinocarboxamide)-imidazole <=> 1-(5'-Phosphoribosyl)-5-amino-4-imidazolecarboxamide. 1-(5'-Phosphoribosyl)-5-amino-4-(N-succinocarboxamide)-imidazole <=> Fumarate + 1-(5'-Phosphoribosyl)-5-amino-4-imidazolecarboxamide (R04559, EC 4.3.2.2). Catalysed by adenylosuccinate lyase: purB (CKCE_0261).
1-(5'-Phosphoribosyl)-5-amino-4-imidazolecarboxamide <=> 1-(5'-Phosphoribosyl)-5-formamido-4-imidazolecarboxamide. 10-Formyltetrahydrofolate + 1-(5'-Phosphoribosyl)-5-amino-4-imidazolecarboxamide <=> Tetrahydrofolate + 1-(5'-Phosphoribosyl)-5-formamido-4-imidazolecarboxamide (R04560, EC 2.1.2.3). Catalysed by phosphoribosylaminoimidazolecarboxamide formyltransferase / IMP cyclohydrolase: purH.
UDP-glucose <=> D-Glucose 1-phosphate. UTP + D-Glucose 1-phosphate <=> Diphosphate + UDP-glucose (R00289, EC 2.7.7.9). Catalysed by UTP--glucose-1-phosphate uridylyltransferase: galU (CKCE_0076).
Prephytoene diphosphate <=> all-trans-Phytoene + Diphosphate (R07270, EC 2.5.1.32). Catalysed by 15-cis-phytoene synthase: CKCE_0020.
Enzyme N6-(dihydrolipoyl)lysine + NAD+ <=> Enzyme N6-(lipoyl)lysine + NADH + H+ (R07618, EC 1.8.1.4). Catalysed by dihydrolipoyl dehydrogenase: odhL, CKCE_0325.

Other genes on the map
plsX (CKCE_0151): glycerol-3-phosphate acyltransferase PlsX [K03621; EC 2.3.1.274]

Modules complete in this genome
Shikimate pathway, phosphoenolpyruvate + erythrose-4P => chorismate (M00022)
Tryptophan biosynthesis, chorismate => tryptophan (M00023)
Phenylalanine biosynthesis, chorismate => phenylpyruvate => phenylalanine (M00024)
Histidine biosynthesis, PRPP => histidine (M00026)
Heme biosynthesis, plants and bacteria, glutamate => heme (M00121)
Leucine biosynthesis, 2-oxoisovalerate => 2-oxoisocaproate (M00432)
